Citric Acid Cycle in Prevotella bergensis DSM 17361
Subsystem of EMBL GEMs Prevotella bergensis DSM 17361, a genome-scale metabolic model of Prevotella bergensis DSM 17361. It holds 9 reactions and 8 genes.
The model file names no subsystems; reactions are grouped by the subsystem or pathway that their identifiers have in BiGG, VMH, KEGG or MetaCyc, so a group may be only a fragment of its pathway.

reaction | equation | compartment | EC | gene rule | PMID
FRD | FADH2 + Fumarate → FAD + Succinate | cytosol | 1.3.5.1 | - | -
Succinyl-CoA synthetase (ADP-forming) | ATP + CoA + Succinate ⇌ ADP + Phosphate + Succinyl-CoA | cytosol | 6.2.1.5 | WP_007174686.1 and WP_007174687.1 | -
Fumarase | Fumarate + H2O ⇌ L-Malate | cytosol | 4.2.1.2 | WP_007174267.1 | -
Malate dehydrogenase | L-Malate + NAD+ ⇌ H+ + NADH + Oxaloacetate | cytosol | 1.1.1.37 | WP_007174533.1 | -
Citrate synthase | Acetyl-CoA + H2O + Oxaloacetate → Citrate + CoA + H+ | cytosol | 2.3.3.3 | WP_007174017.1 | -
Aconitase | Citrate ⇌ Isocitrate | cytosol | 4.2.1.3 | WP_007174019.1 | -
Isocitrate dehydrogenase (NADP) | Isocitrate + NADP+ ⇌ 2-Oxoglutarate + CO2 + NADPH | cytosol | 1.1.1.42 | WP_007174018.1 | -
2 oxoglutarate decarboxylase | 2-Oxoglutarate + H+ → CO2 + Succinic semialdehyde | cytosol | 4.1.1.71 | WP_007173722.1 | -
Citrate lyase | Citrate → Acetate + Oxaloacetate | cytosol | 4.1.3.6 | - | -